v3.2.0_optimized (paulflang/cell_cycle_petab): genome-scale metabolic model of an organism or community that the file does not name
File v3.2.0_optimized.sbml in the GitHub repository paulflang/cell_cycle_petab.

The model has 332 reactions, 73 metabolites and 0 genes. Metabolites by compartment: cell 73.

Subsystems (reactions, genes):
- Reactions with no subsystem: 305, 0
- Exchange and demand reactions: 27, 0